# Purine metabolism - Vreelandella neptunia MSP3
KEGG pathway half00230
Organism: Vreelandella neptunia MSP3 (Prokaryotes > Bacteria > other Gammaproteobacteria > Vreelandella)
Projected from a reference pathway through KEGG orthologs, so not all of it need apply to this organism.
Only part of this genome's gene assignments is listed here.
Class: Metabolism > Nucleotide metabolism

[De novo purine biosynthesis, PRPP + glutamine => IMP (module M00048, complete in this genome)]
(1) 5-Phospho-alpha-D-ribose 1-diphosphate + L-Glutamine => 5-Phosphoribosylamine. 5-Phosphoribosylamine + Diphosphate + L-Glutamate <=> L-Glutamine + 5-Phospho-alpha-D-ribose 1-diphosphate + H2O (R01072, EC 2.4.2.14). Catalysed by amidophosphoribosyltransferase: purF (QEN58_10670).
(2) 5-Phosphoribosylamine => 5'-Phosphoribosylglycinamide. ATP + 5-Phosphoribosylamine + Glycine <=> ADP + Orthophosphate + 5'-Phosphoribosylglycinamide (R04144, EC 6.3.4.13). Catalysed by phosphoribosylamine---glycine ligase: purD (QEN58_12615).
(3) 5'-Phosphoribosylglycinamide => 5'-Phosphoribosyl-N-formylglycinamide. 10-Formyltetrahydrofolate + 5'-Phosphoribosylglycinamide <=> Tetrahydrofolate + 5'-Phosphoribosyl-N-formylglycinamide (R04325, EC 2.1.2.2). Catalysed by phosphoribosylglycinamide formyltransferase 1: purN (QEN58_10605).
(4) 5'-Phosphoribosyl-N-formylglycinamide => 2-(Formamido)-N1-(5'-phosphoribosyl)acetamidine. ATP + 5'-Phosphoribosyl-N-formylglycinamide + L-Glutamine + H2O <=> ADP + Orthophosphate + 2-(Formamido)-N1-(5'-phosphoribosyl)acetamidine + L-Glutamate (R04463, EC 6.3.5.3). Catalysed by phosphoribosylformylglycinamidine synthase: purL (QEN58_15440).
(5) 2-(Formamido)-N1-(5'-phosphoribosyl)acetamidine => Aminoimidazole ribotide. ATP + 2-(Formamido)-N1-(5'-phosphoribosyl)acetamidine <=> ADP + Orthophosphate + Aminoimidazole ribotide (R04208, EC 6.3.3.1). Catalysed by phosphoribosylformylglycinamidine cyclo-ligase: purM (QEN58_10600).
(6) Aminoimidazole ribotide => 5-Carboxyamino-1-(5-phospho-D-ribosyl)imidazole. Reaction R07404.
(7) 5-Carboxyamino-1-(5-phospho-D-ribosyl)imidazole <=> 1-(5-Phospho-D-ribosyl)-5-amino-4-imidazolecarboxylate (R07405, EC 5.4.99.18). Catalysed by 5-(carboxyamino)imidazole ribonucleotide mutase: purE (QEN58_12930).
(8) 1-(5-Phospho-D-ribosyl)-5-amino-4-imidazolecarboxylate <=> 1-(5'-Phosphoribosyl)-5-amino-4-(N-succinocarboxamide)-imidazole. Reaction R04591.
(9) 1-(5'-Phosphoribosyl)-5-amino-4-(N-succinocarboxamide)-imidazole <=> 1-(5'-Phosphoribosyl)-5-amino-4-imidazolecarboxamide. 1-(5'-Phosphoribosyl)-5-amino-4-(N-succinocarboxamide)-imidazole <=> Fumarate + 1-(5'-Phosphoribosyl)-5-amino-4-imidazolecarboxamide (R04559, EC 4.3.2.2). Catalysed by adenylosuccinate lyase: purB (QEN58_05660).
(10) 1-(5'-Phosphoribosyl)-5-amino-4-imidazolecarboxamide => 1-(5'-Phosphoribosyl)-5-formamido-4-imidazolecarboxamide. 10-Formyltetrahydrofolate + 1-(5'-Phosphoribosyl)-5-amino-4-imidazolecarboxamide <=> Tetrahydrofolate + 1-(5'-Phosphoribosyl)-5-formamido-4-imidazolecarboxamide (R04560, EC 2.1.2.3). Catalysed by phosphoribosylaminoimidazolecarboxamide formyltransferase / IMP cyclohydrolase: purH (QEN58_08405).
(11) 1-(5'-Phosphoribosyl)-5-formamido-4-imidazolecarboxamide <=> IMP. IMP + H2O <=> 1-(5'-Phosphoribosyl)-5-formamido-4-imidazolecarboxamide (R01127, EC 3.5.4.10). Catalysed by phosphoribosylaminoimidazolecarboxamide formyltransferase / IMP cyclohydrolase: purH.

[Adenine ribonucleotide degradation, AMP => Urate (module M00958, complete in this genome)]
(1) AMP => IMP. Reaction R00181.
(2) IMP => Inosine. IMP + H2O <=> Inosine + Orthophosphate (R01126, EC 3.1.3.5, 3.1.3.-). Catalysed by 5'/3'-nucleotidase: surE (QEN58_14585); GMP/IMP 5'-nucleotidase: yrfG (QEN58_06295).
(3) From the substrate of step 1: AMP => Adenosine. AMP + H2O <=> Adenosine + Orthophosphate (R00183, EC 3.1.3.5). Catalysed by 5'/3'-nucleotidase: surE.
(4) Adenosine => Inosine. Adenosine + H2O <=> Inosine + Ammonia (R01560, EC 3.5.4.4). Catalysed by purine-nucleoside/S-methyl-5'-thioadenosine phosphorylase / adenosine deaminase: pgeF (QEN58_16060).
(5) Inosine <=> Hypoxanthine. Inosine + Orthophosphate <=> Hypoxanthine + alpha-D-Ribose 1-phosphate (R01863, EC 2.4.2.1). Catalysed by purine-nucleoside phosphorylase: deoD (QEN58_04675); purine-nucleoside/S-methyl-5'-thioadenosine phosphorylase / adenosine deaminase: pgeF.
(6) Hypoxanthine => Xanthine. Hypoxanthine + NAD+ + H2O <=> Xanthine + NADH + H+ (R01768, EC 1.17.1.4). Catalysed by xanthine dehydrogenase small subunit: xdhA (QEN58_10265); xanthine dehydrogenase large subunit: xdhB (QEN58_10270); xanthine dehydrogenase YagT iron-sulfur-binding subunit: paoA (QEN58_18565).
(7) Xanthine => Urate. Xanthine + NAD+ + H2O <=> Urate + NADH + H+ (R02103, EC 1.17.1.4). Catalysed by xanthine dehydrogenase small subunit: xdhA; xanthine dehydrogenase large subunit: xdhB; xanthine dehydrogenase YagT iron-sulfur-binding subunit: paoA.

[Guanine ribonucleotide degradation, GMP => Urate (module M00959, complete in this genome)]
(1) GMP => Guanosine. GMP + H2O <=> Guanosine + Orthophosphate (R01227, EC 3.1.3.5, 3.1.3.-). Catalysed by 5'/3'-nucleotidase: surE; GMP/IMP 5'-nucleotidase: yrfG.
(2) Guanosine <=> Guanine. Guanosine + Orthophosphate <=> Guanine + alpha-D-Ribose 1-phosphate (R02147, EC 2.4.2.1). Catalysed by purine-nucleoside phosphorylase: deoD; purine-nucleoside/S-methyl-5'-thioadenosine phosphorylase / adenosine deaminase: pgeF.
(3) Guanine => Xanthine. Guanine + H2O <=> Xanthine + Ammonia (R01676, EC 3.5.4.3). Catalysed by guanine deaminase: guaD (QEN58_10280).
(4) Xanthine => Urate. Reaction R02103 (xdhA, xdhB, paoA), as in step 7 of module M00958.

[Adenine ribonucleotide biosynthesis, IMP => ADP,ATP (module M00049, complete in this genome)]
(1) IMP => N6-(1,2-Dicarboxyethyl)-AMP. Reaction R01135.
(2) N6-(1,2-Dicarboxyethyl)-AMP => AMP. N6-(1,2-Dicarboxyethyl)-AMP <=> Fumarate + AMP (R01083, EC 4.3.2.2). Catalysed by adenylosuccinate lyase: purB.
(3) AMP <=> ADP. ATP + AMP <=> 2 ADP (R00127, EC 2.7.4.3). Catalysed by adenylate kinase: adk (QEN58_15330).
(4) ADP <=> ATP. ATP + NDP <=> ADP + Nucleoside triphosphate (R00331, EC 2.7.4.6). Catalysed by nucleoside-diphosphate kinase: ndk (QEN58_02965).

[Deoxyribonucleotide biosynthesis, ADP/GDP/CDP/UDP => dATP/dGTP/dCTP/dUTP (module M00053, partly present)]
(1) ADP => dADP. dADP + Thioredoxin disulfide + H2O <=> Thioredoxin + ADP (R02017, EC 1.17.4.1). Catalysed by ribonucleoside-diphosphate reductase beta chain: nrdF (QEN58_07630).
(2) dADP <=> dATP. ATP + dADP <=> ADP + dATP (R01137, EC 2.7.4.6). Catalysed by nucleoside-diphosphate kinase: ndk.
(3) New starting compound: GDP => dGDP. dGDP + Thioredoxin disulfide + H2O <=> GDP + Thioredoxin (R02019, EC 1.17.4.1). Catalysed by ribonucleoside-diphosphate reductase beta chain: nrdF.
(4) dGDP <=> dGTP. ATP + dGDP <=> ADP + dGTP (R01857, EC 2.7.4.6). Catalysed by nucleoside-diphosphate kinase: ndk.
(5) New starting compound: CDP => dCDP. dCDP + Thioredoxin disulfide + H2O <=> Thioredoxin + CDP (R02024, EC 1.17.4.1). Catalysed by ribonucleoside-diphosphate reductase beta chain: nrdF.
(6) dCDP => dCTP. ATP + dCDP <=> ADP + dCTP (R02326, EC 2.7.4.6). Catalysed by nucleoside-diphosphate kinase: ndk.
(7) New starting compound: UDP => dUDP. dUDP + Thioredoxin disulfide + H2O <=> Thioredoxin + UDP (R02018, EC 1.17.4.1). Catalysed by ribonucleoside-diphosphate reductase beta chain: nrdF.
(8) dUDP => dUTP. ATP + dUDP <=> ADP + dUTP (R02331, EC 2.7.4.6). Catalysed by nucleoside-diphosphate kinase: ndk.

[Purine degradation, xanthine => urea (module M00546, partly present)]
(1) Xanthine => Urate. Reaction R02103 (xdhA, xdhB, paoA), as in step 7 of module M00958.
(2) Urate => 5-Hydroxyisourate. Reaction R02106 or R09514.
(3) 5-Hydroxyisourate => 5-Hydroxy-2-oxo-4-ureido-2,5-dihydro-1H-imidazole-5-carboxylate. 5-Hydroxyisourate + H2O <=> 5-Hydroxy-2-oxo-4-ureido-2,5-dihydro-1H-imidazole-5-carboxylate (R06601, EC 3.5.2.17). Catalysed by 5-hydroxyisourate hydrolase: uraH (QEN58_15070).
(4) 5-Hydroxy-2-oxo-4-ureido-2,5-dihydro-1H-imidazole-5-carboxylate => (S)-Allantoin. 5-Hydroxy-2-oxo-4-ureido-2,5-dihydro-1H-imidazole-5-carboxylate <=> (S)-Allantoin + CO2 (R06604, EC 4.1.1.97). Catalysed by 2-oxo-4-hydroxy-4-carboxy-5-ureidoimidazoline decarboxylase: uraD (QEN58_15075).
(5) (S)-Allantoin <=> Allantoate. (S)-Allantoin + H2O <=> Allantoate (R02425, EC 3.5.2.5). Catalysed by allantoinase: puuE (QEN58_15020).
(6) Allantoate <=> Urea. Reaction R02422.

[Guanine ribonucleotide biosynthesis, IMP => GDP,GTP (module M00050, partly present)]
(1) IMP => Xanthosine 5'-phosphate. IMP + NAD+ + H2O <=> Xanthosine 5'-phosphate + NADH + H+ (R01130, EC 1.1.1.205). Catalysed by IMP dehydrogenase: guaB (QEN58_03635).
(2) Xanthosine 5'-phosphate => GMP. Reaction R01230 or R01231.
(3) GMP <=> GDP. ATP + GMP <=> ADP + GDP (R00332, EC 2.7.4.8). Catalysed by guanylate kinase: gmk (QEN58_19050).
(4) GDP <=> GTP. ATP + GDP <=> ADP + GTP (R00330, EC 2.7.4.6). Catalysed by nucleoside-diphosphate kinase: ndk.

[Further reactions]
- AMP => Adenine. AMP + H2O <=> Adenine + D-Ribose 5-phosphate (R00182, EC 3.2.2.4). Catalysed by pyrimidine/purine-5'-nucleotide nucleosidase: ppnN (QEN58_09025).
- Adenine <=> Deoxyadenosine. Deoxyadenosine + Orthophosphate <=> Adenine + 2-Deoxy-D-ribose 1-phosphate (R02557, EC 2.4.2.1). Catalysed by purine-nucleoside phosphorylase: deoD.
- dAMP <=> dADP. ATP + dAMP <=> ADP + dADP (R01547, EC 2.7.4.3). Catalysed by adenylate kinase: adk.
- dAMP <=> Deoxyadenosine. dAMP + H2O <=> Deoxyadenosine + Orthophosphate (R02088, EC 3.1.3.5). Catalysed by 5'/3'-nucleotidase: surE.
- Deoxyinosine <=> Hypoxanthine. Deoxyinosine + Orthophosphate <=> Hypoxanthine + 2-Deoxy-D-ribose 1-phosphate (R02748, EC 2.4.2.1). Catalysed by purine-nucleoside phosphorylase: deoD.
- Adenosine <=> Adenine. Adenosine + Orthophosphate <=> Adenine + alpha-D-Ribose 1-phosphate (R01561, EC 2.4.2.1). Catalysed by purine-nucleoside phosphorylase: deoD; purine-nucleoside/S-methyl-5'-thioadenosine phosphorylase / adenosine deaminase: pgeF.
- Xanthine => Xanthosine 5'-phosphate. Xanthosine 5'-phosphate + Diphosphate <=> Xanthine + 5-Phospho-alpha-D-ribose 1-diphosphate (R02142, EC 2.4.2.22). Catalysed by xanthine phosphoribosyltransferase: gpt (QEN58_10525).
- Xanthosine 5'-phosphate => Xanthosine. Xanthosine 5'-phosphate + H2O <=> Xanthosine + Orthophosphate (R02719, EC 3.1.3.5). Catalysed by 5'/3'-nucleotidase: surE.
- Xanthosine <=> Xanthine. Xanthosine + Orthophosphate <=> Xanthine + alpha-D-Ribose 1-phosphate (R02297, EC 2.4.2.1). Catalysed by purine-nucleoside phosphorylase: deoD.
- (S)-Ureidoglycolate <=> Urea + Glyoxylate. (S)-Ureidoglycolate <=> Glyoxylate + Urea (R00776, EC 4.3.2.3). Catalysed by ureidoglycolate lyase: QEN58_14985.
- Urea => HCO3- + Ammonia. Urea + 2 H2O <=> HCO3- + 2 Ammonia (R13420, EC 3.5.1.5). Catalysed by urease subunit alpha: ureC (QEN58_18145); urease subunit beta: QEN58_18150; urease subunit gamma: QEN58_18155.
- Carbamoyl phosphate => HCO3- + Ammonia. ATP + Ammonia + HCO3- <=> ADP + Carbamoyl phosphate + H2O (R00150, EC 2.7.2.2). Catalysed by carbamate kinase: arcC (QEN58_13880).
- ATP => AMP. ATP + H2O <=> AMP + Diphosphate (R00087, EC 3.6.1.9). Catalysed by nucleoside triphosphate diphosphatase: mazG (QEN58_07775).
- 3',5'-Cyclic AMP => AMP. 3',5'-Cyclic AMP + H2O <=> AMP (R00191, EC 3.1.4.53). Catalysed by 3',5'-cyclic-AMP phosphodiesterase: QEN58_11150.
- Guanine => GMP. GMP + Diphosphate <=> Guanine + 5-Phospho-alpha-D-ribose 1-diphosphate (R01229, EC 2.4.2.22). Catalysed by xanthine phosphoribosyltransferase: gpt.
- dGTP => dGMP. dGTP + H2O <=> dGMP + Diphosphate (R01855, EC 3.6.1.-). Catalysed by XTP/dITP diphosphohydrolase: rdgB (QEN58_19425).
- dGMP <=> Deoxyguanosine. dGMP + H2O <=> Deoxyguanosine + Orthophosphate (R01968, EC 3.1.3.5). Catalysed by 5'/3'-nucleotidase: surE.
- dGMP <=> dGDP. ATP + dGMP <=> ADP + dGDP (R02090, EC 2.7.4.8). Catalysed by guanylate kinase: gmk.
- N6-Succino-2-amino-2'-deoxyadenylate => dZMP. N6-Succino-2-amino-2'-deoxyadenylate <=> dZMP + Fumarate (R12851, EC 4.3.2.2). Catalysed by adenylosuccinate lyase: purB.
- dZMP => dZDP. dZMP + ATP <=> dZDP + ADP (R12852, EC 2.7.4.8). Catalysed by guanylate kinase: gmk.
- dZDP => dZTP. dZDP + ATP <=> dZTP + ADP (R12853, EC 2.7.4.6). Catalysed by nucleoside-diphosphate kinase: ndk.
- Deoxyguanosine <=> Guanine. Deoxyguanosine + Orthophosphate <=> Guanine + 2-Deoxy-D-ribose 1-phosphate (R01969, EC 2.4.2.1). Catalysed by purine-nucleoside phosphorylase: deoD.
- GTP => GMP. GTP + H2O <=> GMP + Diphosphate (R00426, EC 3.6.1.9). Catalysed by nucleoside triphosphate diphosphatase: mazG.
- GTP => Guanosine 3'-diphosphate 5'-triphosphate. ATP + GTP <=> AMP + Guanosine 3'-diphosphate 5'-triphosphate (R00429, EC 2.7.6.5). Catalysed by GTP pyrophosphokinase: relA (QEN58_07770); GTP diphosphokinase / guanosine-3',5'-bis(diphosphate) 3'-diphosphatase: QEN58_19040.
- Guanosine 3'-diphosphate 5'-triphosphate <=> Guanosine 3',5'-bis(diphosphate). Guanosine 3'-diphosphate 5'-triphosphate + H2O <=> Guanosine 3',5'-bis(diphosphate) + Orthophosphate (R03409, EC 3.6.1.11, 3.6.1.40). Catalysed by exopolyphosphatase / guanosine-5'-triphosphate,3'-diphosphate pyrophosphatase: ppx (QEN58_02510).
- Guanosine 3',5'-bis(diphosphate) <=> GDP. Guanosine 3',5'-bis(diphosphate) + H2O <=> GDP + Diphosphate (R00336, EC 3.1.7.2). Catalysed by GTP diphosphokinase / guanosine-3',5'-bis(diphosphate) 3'-diphosphatase: QEN58_19040.
- IDP <=> ITP. ATP + IDP <=> ADP + ITP (R00722, EC 2.7.4.6). Catalysed by nucleoside-diphosphate kinase: ndk.
- ITP => IMP. ITP + H2O <=> IMP + Diphosphate (R00720, EC 3.6.1.66). Catalysed by XTP/dITP diphosphohydrolase: rdgB; nucleoside triphosphate diphosphatase: mazG.
- ADP-ribose => D-Ribose 5-phosphate. ADP-ribose + H2O <=> AMP + D-Ribose 5-phosphate (R01054, EC 3.6.1.-). Catalysed by ADP compounds hydrolase: nudE (QEN58_06290).
- alpha-D-Ribose 1-phosphate <=> D-Ribose 5-phosphate (R01057, EC 5.4.2.2). Catalysed by phosphoglucomutase: pgm (QEN58_06450); phosphomannomutase / phosphoglucomutase: QEN58_02325.
- XTP => Xanthosine 5'-phosphate. XTP + H2O <=> Xanthosine 5'-phosphate + Diphosphate (R02720, EC 3.6.1.66). Catalysed by XTP/dITP diphosphohydrolase: rdgB.
- dIDP <=> dITP. ATP + dIDP <=> ADP + dITP (R03530, EC 2.7.4.6). Catalysed by nucleoside-diphosphate kinase: ndk.
- dITP => 2'-Deoxyinosine 5'-phosphate. dITP + H2O <=> 2'-Deoxyinosine 5'-phosphate + Diphosphate (R03531, EC 3.6.1.66). Catalysed by XTP/dITP diphosphohydrolase: rdgB.
- 3'-AMP => Adenosine. 3'-AMP + H2O <=> Adenosine + Orthophosphate (R01562, EC 3.1.3.6). Catalysed by 5'/3'-nucleotidase: surE.
- Guanosine 3'-phosphate => Guanosine. Guanosine 3'-phosphate + H2O <=> Guanosine + Orthophosphate (R02148, EC 3.1.3.6). Catalysed by 5'/3'-nucleotidase: surE.
- Sulfate => Adenylyl sulfate. ATP + Sulfate <=> Diphosphate + Adenylyl sulfate (R00529, EC 2.7.7.4). Catalysed by sulfate adenylyltransferase subunit 1: cysN (QEN58_06765); sulfate adenylyltransferase subunit 2: cysD (QEN58_06760).

[Modules complete in this genome]
- De novo purine biosynthesis, PRPP + glutamine => IMP (M00048)
- Adenine ribonucleotide biosynthesis, IMP => ADP,ATP (M00049)
- Guanine ribonucleotide degradation, GMP => Urate (M00959)
- Adenine ribonucleotide degradation, AMP => Urate (M00958)
